Propanoate metabolism in Scardovia inopinata JCM 12537
Subsystem of KBase model GCF_001042695.1, a genome-scale metabolic model of Scardovia inopinata JCM 12537. It holds 3 reactions and 3 genes.
The model file names no subsystems; reactions are grouped by the subsystem or pathway that their identifiers have in BiGG, VMH, KEGG or MetaCyc, so a group may be only a fragment of its pathway.

1. propanoyl-CoA:formate C-propanoyltransferase, EC 2.3.1.-, 2.3.1.54
   CoA + 2-Oxobutyrate <-> Formate + Propionyl-CoA  (cytosol)
   Genes: SCIP_RS03780

2. propanoyl-CoA:phosphate propanoyltransferase, EC 2.3.1.-, 2.3.1.222, 2.3.1.8
   Phosphate + Propionyl-CoA <-> CoA + Propionyl phosphate  (cytosol)
   Genes: SCIP_RS02835

3. ATP:propanoate phosphotransferase, EC 2.7.2.1, 2.7.2.15
   ATP + Propionate <-> ADP + Propionyl phosphate  (cytosol)
   Genes: SCIP_RS02830

Genes: SCIP_RS03780, SCIP_RS02835, SCIP_RS02830